# Cardiolipin Biosynthesis CL(i-15:0/i-21:0/i-22:0/23:0) (PW617538)

Organism: Bos taurus
Category: Metabolic
Propagated by homology from PW510375

## Summary
Cardiolipin (CL) is an important component of the inner mitochondrial membrane where it constitutes about 20% of the total lipid composition. It is essential for the optimal function of numerous enzymes that are involved in mitochondrial energy metabolism (Wikipedia). Cardiolipin biosynthesis occurs mainly in the mitochondria, but there also exists an alternative synthesis route for CDP-diacylglycerol that takes place in the endoplasmic reticulum. This second route may supplement this pathway. All membrane-localized enzymes are coloured dark green in the image. First, dihydroxyacetone phosphate (or glycerone phosphate) from glycolysis is used by the cytosolic enzyme glycerol-3-phosphate dehydrogenase [NAD(+)] to synthesize sn-glycerol 3-phosphate. Second, the mitochondrial outer membrane enzyme glycerol-3-phosphate acyltransferase esterifies an acyl-group to the sn-1 position of sn-glycerol 3-phosphate to form 1-acyl-sn-glycerol 3-phosphate (lysophosphatidic acid or LPA). Third, the enzyme 1-acyl-sn-glycerol-3-phosphate acyltransferase converts LPA into phosphatidic acid (PA or 1,2-diacyl-sn-glycerol 3-phosphate) by esterifying an acyl-group to the sn-2 position of the glycerol backbone. PA is then transferred to the inner mitochondrial membrane to continue cardiolipin synthesis. Fourth, magnesium-dependent phosphatidate cytidylyltransferase catalyzes the conversion of PA into CDP-diacylglycerol. Fifth, CDP-diacylglycerol--glycerol-3-phosphate 3-phosphatidyltransferase synthesizes phosphatidylglycerophosphate (PGP). Sixth, phosphatidylglycerophosphatase and protein-tyrosine phosphatase dephosphorylates PGP to form phosphatidylglycerol (PG). Last, cardiolipin synthase catalyzes the synthesis of cardiolipin by transferring a phosphatidyl group from a second CDP-diacylglycerol to PG. It requires a divalent metal cation cofactor.

## Reactions among these elements
1. Dihydroxyacetone phosphate + NADH => Glycerol 3-phosphate + NAD; enzyme: Glycerol-3-phosphate dehydrogenase [NAD(+)], cytoplasmic (GPD1)
2. Isopentadecanoyl-CoA + Glycerol 3-phosphate => Coenzyme A + LysoPA(i-15:0/0:0); enzyme: Glycerol-3-phosphate acyltransferase

## Proteins
Glycerol-3-phosphate dehydrogenase [NAD(+)], cytoplasmic (GPD1, Q5EA88); Glycerol-3-phosphate dehydrogenase [NAD(+)], cytoplasmic (GPD1, Q2HJE6); Phosphatidate cytidylyltransferase 2 (CDS2, A0JNC1); CDP-diacylglycerol--glycerol-3-phosphate 3-phosphatidyltransferase, mitochondrial (PGS1, Q2KJ28); Glycerol-3-phosphate acyltransferase; 1-Acyl-sn-glycerol-3-phosphate acyltransferase epsilon; Phosphatidylglycerophosphatase and protein-tyrosine phosphatase 1; Cardiolipin synthase

## Genes in the diagram
GPAM, AGPAT4, PTPMT1, CRLS1

## Metabolites
CDP-DG(i-15:0/i-21:0); Coenzyme A; Cytidine monophosphate; Cytidine triphosphate; Dihydroxyacetone phosphate; Glycerol 3-phosphate; Hydrogen Ion; Isoheneicosanoyl-CoA; Isopentadecanoyl-CoA; LysoPA(i-15:0/0:0); NAD; NADH; PG(16:0/16:0); Phosphate; Pyrophosphate; Water